methylerythritol phosphate pathway I in an organism or community that the file does not name
Subsystem of model (chan-csu/OptForce_Bdoh), a genome-scale metabolic model of an organism or community that the file does not name. It holds 5 reactions and 7 genes.
The model file names no subsystems; reactions are grouped by the subsystem or pathway that their identifiers have in BiGG, VMH, KEGG or MetaCyc, so a group may be only a fragment of its pathway.

1. 1-Deoxy-D-xylulose-5-phosphate pyruvate-lyase (carboxylating) (DXS-RXN)
   H+ + Pyruvate + Glyceraldehyde3-phosphate <-> CO2 + 1-deoxy-D-xylulose5-phosphate
   Genes: CLAU_0628 or CLAU_2359 or CLAU_3123

2. 1-Deoxy-D-xylulose-5-phosphate isomeroreductase (DXPREDISOM-RXN)
   H+ + NADPH + 1-deoxy-D-xylulose5-phosphate -> NADP + 2-C-methyl-D-erythritol4-phosphate
   Genes: CLAU_3307

3. CTP: 2-C-Methyl-D-erythritol 4-phosphate cytidylyltransferase (2.7.7.60-RXN)
   H+ + CTP + 2-C-methyl-D-erythritol4-phosphate <-> PPi + 4--cytidine5-diphospho-2-C-methyl-D-erythritol
   Genes: CLAU_1921

4. ATP: 4-(Cytidine 5'-diphospho)-2-C-methyl-D-erythritol (2.7.1.148-RXN)
   ATP + 4--cytidine5-diphospho-2-C-methyl-D-erythritol <-> H+ + ADP + 2-phospho-4--cytidine5-diphospho-2-C-methyl-D-erythritol
   Genes: CLAU_2258

5. 2-Phospho-4-(cytidine 5'-diphospho)-2-C-methyl-D-erythritol (RXN0-302)
   2-phospho-4--cytidine5-diphospho-2-C-methyl-D-erythritol <-> CMP + 2-C-methyl-D-erythritol2-4-cyclodiphosphate
   Genes: CLAU_2208

Genes: CLAU_0628, CLAU_2359, CLAU_3123, CLAU_1921, CLAU_2208, CLAU_2258, CLAU_3307